lipid IVA biosynthesis in an organism or community that the file does not name
Subsystem of output_orthofinder_from_LF82 (PaulineGHG/aucomana), a genome-scale metabolic model of an organism or community that the file does not name. It holds 4 reactions and 4 genes.

- a (3R)-3-hydroxytetradecanoyl-[acp] + UDP-3-O-(3-hydroxymyristoyl)-α-D-glucosamine -> UDP-2-N,3-O-bis[(3R)-3-hydroxytetradecanoyl]-α-D-glucosamine + a soluble [acyl-carrier protein] + H+ in the cytosol. UDP-3-O-[3-hydroxymyristoyl] glucosamine N-acyltransferase, encoded by UTI89_C0194.
- lipid X (E. coli) + UDP-2-N,3-O-bis[(3R)-3-hydroxytetradecanoyl]-α-D-glucosamine -> H+ + lipid A disaccharide (E. coli) + UDP in the cytosol. Lipid-A-disaccharide synthase, encoded by UTI89_C0197.
- lipid A disaccharide (E. coli) + ATP -> H+ + lipid IVA (E. coli) + ADP in the cytosol. Tetraacyldisaccharide 4'-kinase, encoded by UTI89_C0986.
- H2O + UDP-2-N,3-O-bis[(3R)-3-hydroxytetradecanoyl]-α-D-glucosamine -> 2 H+ + lipid X (E. coli) + UMP in the cytosol. UDP-2,3-diacylglucosamine hydrolase, encoded by UTI89_C0553.

Genes: UTI89_C0197, UTI89_C0553, UTI89_C0986, UTI89_C0194